A KEGG organism pathway
Organism: Escherichia coli O44:H18 042 (EAEC) (Prokaryotes > Bacteria > Enterobacteria > Escherichia) (part 3 of 3)
Projected from a reference pathway through KEGG orthologs, so not all of it need apply to this organism.

[Further reactions]
L-Glutamate 5-semialdehyde <=> L-Glutamyl 5-phosphate. L-Glutamate 5-semialdehyde + Orthophosphate + NADP+ <=> L-Glutamyl 5-phosphate + NADPH + H+ (R03313, EC 1.2.1.41). Catalysed by glutamate-5-semialdehyde dehydrogenase: proA (EC042_0304).
N-Acetyl-L-glutamate 5-semialdehyde <=> N-Acetyl-L-glutamate 5-phosphate. N-Acetyl-L-glutamate 5-semialdehyde + Orthophosphate + NADP+ <=> N-Acetyl-L-glutamate 5-phosphate + NADPH + H+ (R03443, EC 1.2.1.38). Catalysed by N-acetyl-gamma-glutamyl-phosphate reductase: argC (EC042_4333).
L-Ornithine <=> Putrescine. L-Ornithine <=> Putrescine + CO2 (R00670, EC 4.1.1.17). Catalysed by ornithine decarboxylase: speC (EC042_3172).
S-Adenosylmethioninamine + Putrescine <=> Spermidine. S-Adenosylmethioninamine + Putrescine <=> 5'-Methylthioadenosine + Spermidine (R01920, EC 2.5.1.16). Catalysed by spermidine synthase: speE (EC042_0120).
sn-Glycerol 3-phosphate <=> Glycerone phosphate. sn-Glycerol 3-phosphate + NAD+ <=> Glycerone phosphate + NADH + H+ (R00842, EC 1.1.1.94). Catalysed by glycerol-3-phosphate dehydrogenase (NAD(P)+): gpsA (EC042_3918).
sn-Glycerol 3-phosphate <=> Glycerone phosphate. sn-Glycerol 3-phosphate + NADP+ <=> Glycerone phosphate + NADPH + H+ (R00844, EC 1.1.1.94). Catalysed by glycerol-3-phosphate dehydrogenase (NAD(P)+): gpsA.
sn-Glycerol 3-phosphate <=> Glycerone phosphate. sn-Glycerol 3-phosphate + FAD <=> Glycerone phosphate + FADH2 (R00848, EC 1.1.5.3). Catalysed by glycerol-3-phosphate dehydrogenase: glpA (EC042_2484), glpD (EC042_3686); glycerol-3-phosphate dehydrogenase subunit B: glpB (EC042_2485); glycerol-3-phosphate dehydrogenase subunit C: glpC (EC042_2486).
sn-Glycerol 3-phosphate <=> 1-Acyl-sn-glycerol 3-phosphate. sn-Glycerol 3-phosphate + Acyl-CoA <=> 1-Acyl-sn-glycerol 3-phosphate + CoA (R00851, EC 2.3.1.15). Catalysed by glycerol-3-phosphate O-acyltransferase: plsB (EC042_4410).
sn-Glycerol 3-phosphate <=> 1-Acyl-sn-glycerol 3-phosphate. Acyl phosphate + sn-Glycerol 3-phosphate <=> 1-Acyl-sn-glycerol 3-phosphate + Orthophosphate (R12241, EC 2.3.1.275). Catalysed by acyl phosphate:glycerol-3-phosphate acyltransferase: EC042_3353.
D-Ribulose 5-phosphate <=> D-Xylulose 5-phosphate (R01529, EC 5.1.3.1). Catalysed by ribulose-phosphate 3-epimerase: rpe (EC042_3647).
2-Polyprenyl-6-methoxyphenol <=> 2-Polyprenyl-6-methoxy-1,4-benzoquinone. 2-Polyprenyl-6-methoxyphenol + Oxygen <=> 2-Polyprenyl-6-methoxy-1,4-benzoquinone + H2O (R08773, EC 1.14.13.-). Catalysed by 2-octaprenyl-6-methoxyphenol hydroxylase: ubiH.
2-Polyprenyl-6-methoxy-1,4-benzoquinone <=> 2-Polyprenyl-3-methyl-6-methoxy-1,4-benzoquinone. 2-Polyprenyl-6-methoxy-1,4-benzoquinone + S-Adenosyl-L-methionine <=> 2-Polyprenyl-3-methyl-6-methoxy-1,4-benzoquinone + S-Adenosyl-L-homocysteine (R08774). Catalysed by demethylmenaquinone methyltransferase / 2-methoxy-6-polyprenyl-1,4-benzoquinol methylase: ubiE.
2-Polyprenyl-3-methyl-6-methoxy-1,4-benzoquinone <=> 2-Polyprenyl-3-methyl-5-hydroxy-6-methoxy-1,4-benzoquinone. 2-Polyprenyl-3-methyl-6-methoxy-1,4-benzoquinone + Reduced acceptor + Oxygen <=> 2-Polyprenyl-3-methyl-5-hydroxy-6-methoxy-1,4-benzoquinone + Acceptor + H2O (R08775, EC 1.14.13.-). Catalysed by 3-demethoxyubiquinol 3-hydroxylase: ubiF.
D-Fructose 6-phosphate <=> D-Fructose 1,6-bisphosphate. ATP + D-Fructose 6-phosphate <=> ADP + D-Fructose 1,6-bisphosphate (R00756, EC 2.7.1.11). Catalysed by 6-phosphofructokinase 1: pfkA (EC042_4290); 6-phosphofructokinase 2: pfkB (EC042_1888).
D-Fructose 1,6-bisphosphate <=> Glycerone phosphate + D-Glyceraldehyde 3-phosphate (R01068, EC 4.1.2.13). Catalysed by fructose-bisphosphate aldolase, class II: fbaA (EC042_3134); fructose-bisphosphate aldolase, class I: fbaB (EC042_2329).
D-Glyceraldehyde 3-phosphate <=> Glycerone phosphate (R01015, EC 5.3.1.1). Catalysed by triosephosphate isomerase (TIM): tpiA (EC042_4293).
D-Glyceraldehyde 3-phosphate <=> 3-Phospho-D-glyceroyl phosphate. D-Glyceraldehyde 3-phosphate + Orthophosphate + NAD+ <=> 3-Phospho-D-glyceroyl phosphate + NADH + H+ (R01061, EC 1.2.1.12). Catalysed by glyceraldehyde 3-phosphate dehydrogenase (phosphorylating): gapC (EC042_1547), gapA (EC042_1945).
D-Glyceraldehyde 3-phosphate + D-Fructose 6-phosphate <=> D-Erythrose 4-phosphate + D-Xylulose 5-phosphate. D-Fructose 6-phosphate + D-Glyceraldehyde 3-phosphate <=> D-Erythrose 4-phosphate + D-Xylulose 5-phosphate (R01067, EC 2.2.1.1). Catalysed by transketolase: tktB (EC042_2664), tktA (EC042_3144).
D-Glyceraldehyde 3-phosphate + Sedoheptulose 7-phosphate <=> D-Xylulose 5-phosphate + D-Ribose 5-phosphate. Sedoheptulose 7-phosphate + D-Glyceraldehyde 3-phosphate <=> D-Ribose 5-phosphate + D-Xylulose 5-phosphate (R01641, EC 2.2.1.1). Catalysed by transketolase: tktB, tktA.
D-Ribose 5-phosphate <=> 5-Phospho-alpha-D-ribose 1-diphosphate. ATP + D-Ribose 5-phosphate <=> AMP + 5-Phospho-alpha-D-ribose 1-diphosphate (R01049, EC 2.7.6.1). Catalysed by ribose-phosphate pyrophosphokinase: prs (EC042_1264).
D-Ribose 5-phosphate <=> D-Ribulose 5-phosphate (R01056, EC 5.3.1.6). Catalysed by ribose 5-phosphate isomerase A: rpiA (EC042_3124); ribose 5-phosphate isomerase B: EC042_4457.
D-Glyceraldehyde 3-phosphate + Sedoheptulose 7-phosphate <=> D-Erythrose 4-phosphate + D-Fructose 6-phosphate. Sedoheptulose 7-phosphate + D-Glyceraldehyde 3-phosphate <=> D-Erythrose 4-phosphate + D-Fructose 6-phosphate (R08575, EC 2.2.1.2). Catalysed by transaldolase: talB (EC042_0009), talA (EC042_2663).
D-Fructose 6-phosphate <=> D-Fructose 1,6-bisphosphate. D-Fructose 1,6-bisphosphate + H2O <=> D-Fructose 6-phosphate + Orthophosphate (R00762, EC 3.1.3.11). Catalysed by fructose-1,6-bisphosphatase II: EC042_3139, glpX (EC042_4299); fructose-1,6-bisphosphatase I: fbp (EC042_4710).
2-Oxoadipate <=> Glutaryl-CoA. 2-Oxoadipate + CoA + NAD+ <=> Glutaryl-CoA + CO2 + NADH + H+ (R01933, EC 1.2.1.-). Catalysed by dihydrolipoyl dehydrogenase: lpdA; 2-oxoglutarate dehydrogenase E2 component (dihydrolipoamide succinyltransferase): sucB.
Indole <=> L-Tryptophan. L-Serine + Indole <=> L-Tryptophan + H2O (R00674, EC 4.2.1.20). Catalysed by tryptophan synthase alpha chain: trpA; tryptophan synthase beta chain: trpB.
S-Adenosyl-L-methionine <=> S-Adenosylmethioninamine. S-Adenosyl-L-methionine + H+ <=> S-Adenosylmethioninamine + CO2 (R00178, EC 4.1.1.50). Catalysed by S-adenosylmethionine decarboxylase: speD (EC042_0119).
Shikimate <=> 3-Dehydroshikimate. Shikimate + NAD+ <=> 3-Dehydroshikimate + NADH + H+ (R06847, EC 1.1.1.282). Catalysed by quinate/shikimate dehydrogenase: EC042_1859.
L-Arginine <=> Agmatine. L-Arginine <=> Agmatine + CO2 (R00566, EC 4.1.1.19). Catalysed by arginine decarboxylase: adiA (EC042_4483); arginine decarboxylase: speA (EC042_3147).
Agmatine <=> Putrescine. Agmatine + H2O <=> Putrescine + Urea (R01157, EC 3.5.3.11). Catalysed by agmatinase: speB (EC042_3146).
Prephenate <=> 3-(4-Hydroxyphenyl)pyruvate. Prephenate + NAD+ <=> 3-(4-Hydroxyphenyl)pyruvate + CO2 + NADH + H+ (R01728, EC 1.3.1.12). Catalysed by chorismate mutase / prephenate dehydrogenase: tyrA.
Isocitrate <=> Oxalosuccinate. Isocitrate + NADP+ <=> Oxalosuccinate + NADPH + H+ (R01899, EC 1.1.1.42). Catalysed by isocitrate dehydrogenase: icd (EC042_1207).
Oxalosuccinate <=> 2-Oxoglutarate. Oxalosuccinate <=> 2-Oxoglutarate + CO2 (R00268, EC 1.1.1.42). Catalysed by isocitrate dehydrogenase: icd.
(S)-Malate <=> Oxaloacetate. (S)-Malate + Quinone <=> Oxaloacetate + Hydroquinone (R00361, EC 1.1.5.4). Catalysed by malate dehydrogenase (quinone): mqo (EC042_2451).
(S)-Malate <=> Fumarate. (S)-Malate <=> Fumarate + H2O (R01082, EC 4.2.1.2). Catalysed by fumarate hydratase, class I: fumA (EC042_0749), fumA (EC042_1780), fumB (EC042_4487); fumarate hydratase, class II: fumC (EC042_1779); fumarate hydratase E: EC042_3138.
D-Glucose 1-phosphate <=> alpha-D-Glucose 6-phosphate (R00959, EC 5.4.2.2). Catalysed by phosphoglucomutase: pgm (EC042_0716).
alpha-D-Glucose 6-phosphate <=> beta-D-Glucose 6-phosphate (R02739, EC 5.1.3.15, 5.3.1.9). Catalysed by glucose-6-phosphate 1-epimerase: EC042_1946; glucose-6-phosphate isomerase: pgi (EC042_4395).
beta-D-Glucose 6-phosphate <=> D-Glucono-1,5-lactone 6-phosphate. beta-D-Glucose 6-phosphate + NADP+ <=> D-Glucono-1,5-lactone 6-phosphate + NADPH + H+ (R02736, EC 1.1.1.363, 1.1.1.49). Catalysed by glucose-6-phosphate 1-dehydrogenase: zwf (EC042_2019).
D-Glucono-1,5-lactone 6-phosphate <=> 6-Phospho-D-gluconate. D-Glucono-1,5-lactone 6-phosphate + H2O <=> 6-Phospho-D-gluconate (R02035, EC 3.1.1.31). Catalysed by 6-phosphogluconolactonase: pgl (EC042_0786).
6-Phospho-D-gluconate <=> D-Ribulose 5-phosphate. 6-Phospho-D-gluconate + NADP+ <=> D-Ribulose 5-phosphate + CO2 + NADPH + H+ (R01528, EC 1.1.1.44). Catalysed by 6-phosphogluconate dehydrogenase: gnd (EC042_2272).
6-Phospho-D-gluconate <=> D-Ribulose 5-phosphate. 6-Phospho-D-gluconate + NAD+ <=> D-Ribulose 5-phosphate + CO2 + NADH + H+ (R10221, EC 1.1.1.343). Catalysed by 6-phosphogluconate dehydrogenase: gnd.
beta-D-Glucose 6-phosphate <=> D-Glucono-1,5-lactone 6-phosphate. beta-D-Glucose 6-phosphate + NAD+ <=> D-Glucono-1,5-lactone 6-phosphate + NADH + H+ (R10907, EC 1.1.1.363). Catalysed by glucose-6-phosphate 1-dehydrogenase: zwf.
alpha-D-Glucose 6-phosphate <=> beta-D-Fructose 6-phosphate (R02740, EC 5.3.1.9). Catalysed by glucose-6-phosphate isomerase: pgi.
alpha-D-Glucose 6-phosphate <=> D-Fructose 6-phosphate (R13199, EC 5.3.1.9). Catalysed by glucose-6-phosphate isomerase: pgi.
D-Glucose 1-phosphate <=> D-Glucose 6-phosphate (R08639, EC 5.4.2.2). Catalysed by phosphoglucomutase: pgm.
D-Glucose 6-phosphate <=> D-Glucose. ATP + D-Glucose <=> ADP + D-Glucose 6-phosphate (R00299, EC 2.7.1.2). Catalysed by glucokinase: glk (EC042_2607).
D-Gluconic acid <=> 6-Phospho-D-gluconate. ATP + D-Gluconic acid <=> ADP + 6-Phospho-D-gluconate (R01737, EC 2.7.1.12). Catalysed by gluconokinase: gntK (EC042_3703).
D-Glucose <=> D-Glucono-1,5-lactone. D-Glucose + Ubiquinone <=> D-Glucono-1,5-lactone + Ubiquinol (R06620, EC 1.1.5.2). Catalysed by quinoprotein glucose dehydrogenase: gcd (EC042_0123).
D-Glucose 6-phosphate <=> D-Fructose 6-phosphate (R00771, EC 5.3.1.9). Catalysed by glucose-6-phosphate isomerase: pgi.
1D-myo-Inositol 3-phosphate <=> myo-Inositol. 1D-myo-Inositol 3-phosphate + H2O <=> myo-Inositol + Orthophosphate (R01187, EC 3.1.3.25). Catalysed by myo-inositol-1(or 4)-monophosphatase: suhB (EC042_2737).
Starch <=> D-Glucose 1-phosphate. Starch + Orthophosphate <=> Amylose + D-Glucose 1-phosphate (R02111, EC 2.4.1.1). Catalysed by glycogen phosphorylase: malP (EC042_3678), glgP (EC042_3695); 4-alpha-glucanotransferase: malQ (EC042_3677).
Starch <=> Maltose + Dextrin. Starch <=> Dextrin + Maltose (R02112, EC 3.2.1.1). Catalysed by alpha-amylase: amyA (EC042_2088), malS (EC042_3877).
Maltodextrin <=> Maltose. Maltodextrin + H2O <=> Maltose (R11262, EC 3.2.1.1). Catalysed by alpha-amylase: amyA, malS.
alpha,alpha-Trehalose <=> D-Glucose. alpha,alpha-Trehalose + H2O <=> 2 D-Glucose (R00010, EC 3.2.1.28). Catalysed by alpha,alpha-trehalase: treA (EC042_1253), treF (EC042_3814).
L-Homoserine <=> O-Succinyl-L-homoserine. Succinyl-CoA + L-Homoserine <=> CoA + O-Succinyl-L-homoserine (R01777, EC 2.3.1.46). Catalysed by homoserine O-succinyltransferase/O-acetyltransferase: metA (EC042_4375).
O-Succinyl-L-homoserine <=> Succinate + L-Cystathionine. O-Succinyl-L-homoserine + L-Cysteine <=> L-Cystathionine + Succinate (R03260, EC 2.5.1.48). Catalysed by cystathionine gamma-synthase: metB (EC042_4313).
Succinate <=> Succinyl-CoA. ATP + Succinate + CoA <=> ADP + Orthophosphate + Succinyl-CoA (R00405, EC 6.2.1.5). Catalysed by succinyl-CoA synthetase alpha subunit: sucD (EC042_0746); succinyl-CoA synthetase beta subunit: sucC (EC042_0745).
Succinate <=> Fumarate. Quinone + Succinate <=> Hydroquinone + Fumarate (R02164, EC 1.3.5.1). Catalysed by succinate dehydrogenase flavoprotein subunit: sdhA (EC042_0741); succinate dehydrogenase iron-sulfur subunit: sdhB (EC042_0742); succinate dehydrogenase cytochrome b subunit: sdhC (EC042_0739); succinate dehydrogenase membrane anchor subunit: sdhD (EC042_0740); succinate dehydrogenase flavoprotein subunit: frdA (EC042_4630); succinate dehydrogenase iron-sulfur subunit: frdB (EC042_4629); succinate dehydrogenase subunit C: frdC (EC042_4628); succinate dehydrogenase subunit D: frdD (EC042_4627).
L-Threonine <=> Glycine. L-Threonine <=> Glycine + Acetaldehyde (R00751, EC 4.1.2.48). Catalysed by threonine aldolase: ltaE (EC042_0962).
L-Threonine <=> 2-Oxobutanoate. L-Threonine <=> 2-Oxobutanoate + Ammonia (R00996, EC 4.3.1.19). Catalysed by threonine dehydratase: tdcB, ilvA.
Fe-coproporphyrin III <=> Coproporphyrin III. Fe-coproporphyrin III + 2 H+ <=> Coproporphyrin III + Fe2+ (R11329, EC 4.99.1.9). Catalysed by protoporphyrin/coproporphyrin ferrochelatase: hemH.
Aminofructose 6-phosphate <=> Iminoerythrose 4-phosphate. Aminofructose 6-phosphate + D-Ribose 5-phosphate <=> Iminoerythrose 4-phosphate + Sedoheptulose 7-phosphate (R06590, EC 2.2.1.1). Catalysed by transketolase: tktB, tktA.
AMP <=> ADP. ATP + AMP <=> 2 ADP (R00127, EC 2.7.4.3). Catalysed by adenylate kinase: adk (EC042_0512).
IMP <=> 1-(5'-Phosphoribosyl)-5-formamido-4-imidazolecarboxamide. IMP + H2O <=> 1-(5'-Phosphoribosyl)-5-formamido-4-imidazolecarboxamide (R01127, EC 3.5.4.10). Catalysed by phosphoribosylaminoimidazolecarboxamide formyltransferase / IMP cyclohydrolase: purH (EC042_4373).
IMP <=> Xanthosine 5'-phosphate. IMP + NAD+ + H2O <=> Xanthosine 5'-phosphate + NADH + H+ (R01130, EC 1.1.1.205). Catalysed by IMP dehydrogenase: guaB (EC042_2709).
Xanthosine 5'-phosphate <=> Xanthine. Xanthosine 5'-phosphate + Diphosphate <=> Xanthine + 5-Phospho-alpha-D-ribose 1-diphosphate (R02142, EC 2.4.2.22, 2.4.2.8). Catalysed by hypoxanthine phosphoribosyltransferase: hpt (EC042_0124); xanthine phosphoribosyltransferase: gpt (EC042_0299).
Xanthosine 5'-phosphate <=> Xanthosine. Xanthosine 5'-phosphate + H2O <=> Xanthosine + Orthophosphate (R02719, EC 3.1.3.5). Catalysed by 5'-nucleotidase: nagD (EC042_0703); 5'/3'-nucleotidase: surE (EC042_2938); 5'-nucleotidase / UDP-sugar diphosphatase: ushA (EC042_0520).
Xanthosine <=> Xanthine. Xanthosine + Orthophosphate <=> Xanthine + alpha-D-Ribose 1-phosphate (R02297, EC 2.4.2.1). Catalysed by purine-nucleoside phosphorylase: deoD (EC042_4881); purine/pyrimidine-nucleoside phosphorylase: EC042_0424.
L-Asparagine <=> L-Aspartate. ATP + L-Aspartate + Ammonia <=> AMP + Diphosphate + L-Asparagine (R00483, EC 6.3.1.1). Catalysed by aspartate--ammonia ligase: asnA (EC042_4131).
L-Asparagine <=> L-Aspartate. L-Asparagine + H2O <=> L-Aspartate + Ammonia (R00485, EC 3.5.1.1). Catalysed by L-asparaginase: ansA (EC042_1933), ansB (EC042_3164); L-asparaginase / beta-aspartyl-peptidase: iaaA (EC042_0917).
Sulfate <=> Adenylyl sulfate. ATP + Sulfate <=> Diphosphate + Adenylyl sulfate (R00529, EC 2.7.7.4). Catalysed by sulfate adenylyltransferase subunit 1: cysN (EC042_2945); sulfate adenylyltransferase subunit 2: cysD (EC042_2946).
L-Asparagine <=> L-Aspartate. ATP + L-Aspartate + L-Glutamine + H2O <=> AMP + Diphosphate + L-Asparagine + L-Glutamate (R00578, EC 6.3.5.4). Catalysed by asparagine synthase (glutamine-hydrolysing): asnB (EC042_0702).
N-Acetylornithine <=> L-Ornithine. N-Acetylornithine + H2O <=> Acetate + L-Ornithine (R00669, EC 3.5.1.16). Catalysed by acetylornithine deacetylase: argE (EC042_4332).
Ethanol <=> Acetaldehyde. Ethanol + NADP+ <=> Acetaldehyde + NADPH + H+ (R00746, EC 1.1.1.2). Catalysed by alcohol/geraniol dehydrogenase (NADP+): EC042_4739; alcohol dehydrogenase (NADP+): EC042_0361.
Ethanol <=> Acetaldehyde. Ethanol + NAD+ <=> Acetaldehyde + NADH + H+ (R00754, EC 1.1.1.1). Catalysed by S-(hydroxymethyl)glutathione dehydrogenase / alcohol dehydrogenase: adhC (EC042_0393); alcohol dehydrogenase: eutG (EC042_2652); acetaldehyde dehydrogenase / alcohol dehydrogenase: adhE (EC042_1294); alcohol dehydrogenase, propanol-preferring: adhP (EC042_1611); alcohol dehydrogenase: EC042_3900.
5-Phosphoribosylamine <=> 5-Phospho-alpha-D-ribose 1-diphosphate. 5-Phosphoribosylamine + Diphosphate + L-Glutamate <=> L-Glutamine + 5-Phospho-alpha-D-ribose 1-diphosphate + H2O (R01072, EC 2.4.2.14). Catalysed by amidophosphoribosyltransferase: purF (EC042_2553).
L-Leucine <=> 4-Methyl-2-oxopentanoate. L-Leucine + 2-Oxoglutarate <=> 4-Methyl-2-oxopentanoate + L-Glutamate (R01090, EC 2.6.1.42). Catalysed by branched-chain amino acid aminotransferase: ilvE.
Phenyllactate <=> Phenylpyruvate. Phenyllactate + NAD+ <=> Phenylpyruvate + NADH + H+ (R01370, EC 1.1.1.237). Catalysed by hydroxycarboxylate dehydrogenase B: EC042_0891.
Phenyllactate <=> Phenylpyruvate. Phenyllactate + NADP+ <=> Phenylpyruvate + NADPH + H+ (R01371, EC 1.1.1.237). Catalysed by hydroxycarboxylate dehydrogenase B: EC042_0891.
alpha-D-Glucose <=> beta-D-Glucose (R01602, EC 5.1.3.3). Catalysed by aldose 1-epimerase: galM (EC042_0776), EC042_4253.
beta-D-Glucose <=> beta-D-Glucose 6-phosphate. ATP + beta-D-Glucose <=> ADP + beta-D-Glucose 6-phosphate (R01600, EC 2.7.1.2). Catalysed by glucokinase: glk.
Apo-[acyl-carrier protein] <=> Acyl-carrier protein. CoA + Apo-[acyl-carrier protein] <=> Adenosine 3',5'-bisphosphate + Acyl-carrier protein (R01625, EC 2.7.8.7). Catalysed by holo-[acyl-carrier protein] synthase: acpS (EC042_2767); enterobactin synthetase component D / holo-[acyl-carrier protein] synthase: entD.
alpha-D-Glucose <=> alpha-D-Glucose 6-phosphate. ATP + alpha-D-Glucose <=> ADP + alpha-D-Glucose 6-phosphate (R01786, EC 2.7.1.2). Catalysed by glucokinase: glk.
(S)-3-Hydroxybutanoyl-CoA <=> Acetoacetyl-CoA. (S)-3-Hydroxybutanoyl-CoA + NAD+ <=> Acetoacetyl-CoA + NADH + H+ (R01975, EC 1.1.1.35). Catalysed by 3-hydroxyacyl-CoA dehydrogenase / enoyl-CoA hydratase / 3-hydroxybutyryl-CoA epimerase: fadJ (EC042_2581); 3-hydroxyacyl-CoA dehydrogenase / enoyl-CoA hydratase / 3-hydroxybutyryl-CoA epimerase / enoyl-CoA isomerase: fadB (EC042_4224).
N-Acetylornithine <=> N-Acetyl-L-glutamate 5-semialdehyde. N-Acetylornithine + 2-Oxoglutarate <=> N-Acetyl-L-glutamate 5-semialdehyde + L-Glutamate (R02283, EC 2.6.1.11). Catalysed by acetylornithine/N-succinyldiaminopimelate aminotransferase: argD (EC042_3622).
Bilirubin beta-diglucuronide <=> D-Urobilinogen. Bilirubin beta-diglucuronide + 2 H2O + 3 Reduced acceptor <=> D-Urobilinogen + 2 D-Glucuronate + 3 Acceptor (R04979, EC 3.2.1.31). Catalysed by beta-glucuronidase: uidA (EC042_1785).
Prunasin <=> Mandelonitrile. Prunasin + H2O <=> Mandelonitrile + D-Glucose (R02558, EC 3.2.1.21). Catalysed by beta-glucosidase: bglX.
Prunasin <=> Amygdalin. Prunasin + D-Glucose <=> Amygdalin + H2O (R02985, EC 3.2.1.21). Catalysed by beta-glucosidase: bglX.
(S)-3-Hydroxybutanoyl-CoA <=> Crotonoyl-CoA. (S)-3-Hydroxybutanoyl-CoA <=> Crotonoyl-CoA + H2O (R03026, EC 4.2.1.17). Catalysed by 3-hydroxyacyl-CoA dehydrogenase / enoyl-CoA hydratase / 3-hydroxybutyryl-CoA epimerase: fadJ; 3-hydroxyacyl-CoA dehydrogenase / enoyl-CoA hydratase / 3-hydroxybutyryl-CoA epimerase / enoyl-CoA isomerase: fadB.
(R)-3-(4-Hydroxyphenyl)lactate <=> 3-(4-Hydroxyphenyl)pyruvate. (R)-3-(4-Hydroxyphenyl)lactate + NAD+ <=> 3-(4-Hydroxyphenyl)pyruvate + NADH + H+ (R03337, EC 1.1.1.237). Catalysed by hydroxycarboxylate dehydrogenase B: EC042_0891.
(R)-3-(4-Hydroxyphenyl)lactate <=> 3-(4-Hydroxyphenyl)pyruvate. (R)-3-(4-Hydroxyphenyl)lactate + NADP+ <=> 3-(4-Hydroxyphenyl)pyruvate + NADPH + H+ (R03339, EC 1.1.1.237). Catalysed by hydroxycarboxylate dehydrogenase B: EC042_0891.
5-Phosphoribosylamine <=> 5'-Phosphoribosylglycinamide. ATP + 5-Phosphoribosylamine + Glycine <=> ADP + Orthophosphate + 5'-Phosphoribosylglycinamide (R04144, EC 6.3.4.13). Catalysed by phosphoribosylamine---glycine ligase: purD (EC042_4372).
5'-Phosphoribosylglycinamide <=> 5'-Phosphoribosyl-N-formylglycinamide. 10-Formyltetrahydrofolate + 5'-Phosphoribosylglycinamide <=> Tetrahydrofolate + 5'-Phosphoribosyl-N-formylglycinamide (R04325, EC 2.1.2.2). Catalysed by phosphoribosylglycinamide formyltransferase 1: purN (EC042_2701).
5'-Phosphoribosyl-N-formylglycinamide <=> 2-(Formamido)-N1-(5'-phosphoribosyl)acetamidine. ATP + 5'-Phosphoribosyl-N-formylglycinamide + L-Glutamine + H2O <=> ADP + Orthophosphate + 2-(Formamido)-N1-(5'-phosphoribosyl)acetamidine + L-Glutamate (R04463, EC 6.3.5.3). Catalysed by phosphoribosylformylglycinamidine synthase: purL (EC042_2761).
2-(Formamido)-N1-(5'-phosphoribosyl)acetamidine <=> Aminoimidazole ribotide. ATP + 2-(Formamido)-N1-(5'-phosphoribosyl)acetamidine <=> ADP + Orthophosphate + Aminoimidazole ribotide (R04208, EC 6.3.3.1). Catalysed by phosphoribosylformylglycinamidine cyclo-ligase: purM (EC042_2700).
Aminoimidazole ribotide <=> 5-Carboxyamino-1-(5-phospho-D-ribosyl)imidazole. ATP + Aminoimidazole ribotide + HCO3- <=> ADP + Orthophosphate + 5-Carboxyamino-1-(5-phospho-D-ribosyl)imidazole (R07404, EC 6.3.4.18). Catalysed by 5-(carboxyamino)imidazole ribonucleotide synthase: purK (EC042_0565).
5-Carboxyamino-1-(5-phospho-D-ribosyl)imidazole <=> 1-(5-Phospho-D-ribosyl)-5-amino-4-imidazolecarboxylate (R07405, EC 5.4.99.18). Catalysed by 5-(carboxyamino)imidazole ribonucleotide mutase: purE (EC042_0566).
1-(5-Phospho-D-ribosyl)-5-amino-4-imidazolecarboxylate <=> 1-(5'-Phosphoribosyl)-5-amino-4-(N-succinocarboxamide)-imidazole. ATP + 1-(5-Phospho-D-ribosyl)-5-amino-4-imidazolecarboxylate + L-Aspartate <=> ADP + Orthophosphate + 1-(5'-Phosphoribosyl)-5-amino-4-(N-succinocarboxamide)-imidazole (R04591, EC 6.3.2.6). Catalysed by phosphoribosylaminoimidazole-succinocarboxamide synthase: purC (EC042_2677).
1-(5'-Phosphoribosyl)-5-amino-4-(N-succinocarboxamide)-imidazole <=> 1-(5'-Phosphoribosyl)-5-amino-4-imidazolecarboxamide. 1-(5'-Phosphoribosyl)-5-amino-4-(N-succinocarboxamide)-imidazole <=> Fumarate + 1-(5'-Phosphoribosyl)-5-amino-4-imidazolecarboxamide (R04559, EC 4.3.2.2). Catalysed by adenylosuccinate lyase: purB (EC042_1202).
1-(5'-Phosphoribosyl)-5-amino-4-imidazolecarboxamide <=> 1-(5'-Phosphoribosyl)-5-formamido-4-imidazolecarboxamide. 10-Formyltetrahydrofolate + 1-(5'-Phosphoribosyl)-5-amino-4-imidazolecarboxamide <=> Tetrahydrofolate + 1-(5'-Phosphoribosyl)-5-formamido-4-imidazolecarboxamide (R04560, EC 2.1.2.3). Catalysed by phosphoribosylaminoimidazolecarboxamide formyltransferase / IMP cyclohydrolase: purH.
5'-Phosphoribosylglycinamide <=> 5'-Phosphoribosyl-N-formylglycinamide. Formate + ATP + 5'-Phosphoribosylglycinamide <=> ADP + Orthophosphate + 5'-Phosphoribosyl-N-formylglycinamide (R06974, EC 6.3.1.21). Catalysed by phosphoribosylglycinamide formyltransferase 2: purT (EC042_2016).
(2S,3S)-3-Hydroxy-2-methylbutanoyl-CoA <=> 2-Methylacetoacetyl-CoA. (2S,3S)-3-Hydroxy-2-methylbutanoyl-CoA + NAD+ <=> 2-Methylacetoacetyl-CoA + NADH + H+ (R04203, EC 1.1.1.35). Catalysed by 3-hydroxyacyl-CoA dehydrogenase / enoyl-CoA hydratase / 3-hydroxybutyryl-CoA epimerase: fadJ; 3-hydroxyacyl-CoA dehydrogenase / enoyl-CoA hydratase / 3-hydroxybutyryl-CoA epimerase / enoyl-CoA isomerase: fadB.
(2S,3S)-3-Hydroxy-2-methylbutanoyl-CoA <=> 2-Methylbut-2-enoyl-CoA. (2S,3S)-3-Hydroxy-2-methylbutanoyl-CoA <=> 2-Methylbut-2-enoyl-CoA + H2O (R04204, EC 4.2.1.17). Catalysed by 3-hydroxyacyl-CoA dehydrogenase / enoyl-CoA hydratase / 3-hydroxybutyryl-CoA epimerase: fadJ; 3-hydroxyacyl-CoA dehydrogenase / enoyl-CoA hydratase / 3-hydroxybutyryl-CoA epimerase / enoyl-CoA isomerase: fadB.
2-Octaprenyl-6-methoxy-1,4-benzoquinone <=> 2-Octaprenyl-3-methyl-6-methoxy-1,4-benzoquinone. 2-Octaprenyl-6-methoxy-1,4-benzoquinone + S-Adenosyl-L-methionine <=> 2-Octaprenyl-3-methyl-6-methoxy-1,4-benzoquinone + S-Adenosyl-L-homocysteine (R04990). Catalysed by demethylmenaquinone methyltransferase / 2-methoxy-6-polyprenyl-1,4-benzoquinol methylase: ubiE.
2-Octaprenyl-3-methyl-5-hydroxy-6-methoxy-1,4-benzoquinone <=> Ubiquinone-8. 2-Octaprenyl-3-methyl-5-hydroxy-6-methoxy-1,4-benzoquinone + S-Adenosyl-L-methionine <=> Ubiquinone-8 + S-Adenosyl-L-homocysteine (R05614, EC 2.1.1.64). Catalysed by 2-polyprenyl-6-hydroxyphenyl methylase / 3-demethylubiquinone-9 3-methyltransferase: ubiG.
UDP-glucose <=> D-Glucose 1-phosphate. UTP + D-Glucose 1-phosphate <=> Diphosphate + UDP-glucose (R00289, EC 2.7.7.9). Catalysed by UTP--glucose-1-phosphate uridylyltransferase: galU (EC042_1291), galF (EC042_2279).
D-Fructose <=> D-Fructose 6-phosphate. ATP + D-Fructose <=> ADP + D-Fructose 6-phosphate (R00760, EC 2.7.1.4). Catalysed by fructokinase: mak (EC042_0427).
Sucrose <=> D-Fructose. Sucrose + H2O <=> D-Fructose + D-Glucose (R00801, EC 3.2.1.20). Catalysed by alpha-glucosidase: malZ (EC042_0435).
UDP-glucose <=> alpha,alpha'-Trehalose 6-phosphate. UDP-glucose + alpha-D-Glucose 6-phosphate <=> UDP + alpha,alpha'-Trehalose 6-phosphate (R02737, EC 2.4.1.15). Catalysed by trehalose 6-phosphate synthase: otsA (EC042_2060).
alpha,alpha'-Trehalose 6-phosphate <=> alpha,alpha-Trehalose. alpha,alpha'-Trehalose 6-phosphate + H2O <=> alpha,alpha-Trehalose + Orthophosphate (R02778, EC 3.1.3.12). Catalysed by trehalose 6-phosphate phosphatase: otsB (EC042_2061).
Enzyme N6-(dihydrolipoyl)lysine + NAD+ <=> Enzyme N6-(lipoyl)lysine + NADH + H+ (R07618, EC 1.8.1.4). Catalysed by dihydrolipoyl dehydrogenase: lpdA.
Sinigrin-6-phosphate + H2O <=> Allyl isothiocyanate + Sulfate + D-Glucose 6-phosphate (R13792, EC 3.2.1.86). Catalysed by 6-phospho-beta-glucosidase: ascB (EC042_2909), bglA (EC042_3113).

[Other genes on the map]
glpE (EC042_3685): thiosulfate sulfurtransferase [K02439; EC 2.8.1.1]
plsX (EC042_1160): fatty acid/phospholipid synthesis protein [K03621; EC 2.3.1.274]
EC042_3446: conserved hypothetical protein [K24843]

Name of this pathway: Biosynthesis of secondary metabolites - Escherichia coli O44:H18 042 (EAEC)
KEGG pathway elo01110

[Modules complete in this genome]
Valine/isoleucine biosynthesis, pyruvate => valine / 2-oxobutanoate => isoleucine (M00019)
Cysteine biosynthesis, serine => cysteine (M00021)
Shikimate pathway, phosphoenolpyruvate + erythrose-4P => chorismate (M00022)
Tryptophan biosynthesis, chorismate => tryptophan (M00023)
Phenylalanine biosynthesis, chorismate => phenylpyruvate => phenylalanine (M00024)
Riboflavin biosynthesis, plants and bacteria, GTP => riboflavin/FMN/FAD (M00125)
C10-C20 isoprenoid biosynthesis, bacteria (M00364)
Histidine biosynthesis, PRPP => histidine (M00026)
Glyoxylate cycle (M00012)
Ubiquinone biosynthesis, prokaryotes, chorismate (+ polyprenyl-PP) => ubiquinol (M00117)
Pantothenate biosynthesis, valine/L-aspartate => pantothenate (M00119)
Threonine biosynthesis, aspartate => homoserine => threonine (M00018)
Heme biosynthesis, plants and bacteria, glutamate => heme (M00121)
C5 isoprenoid biosynthesis, non-mevalonate pathway (M00096)
Leucine biosynthesis, 2-oxoisovalerate => 2-oxoisocaproate (M00432)
Siroheme biosynthesis, glutamyl-tRNA => siroheme (M00846)
Ubiquinone biosynthesis, O2-independent, prokaryotes, chorismate (+ polyprenyl-PP) => ubiquinol (M00989)

[Related pathways]
Glycolysis / Gluconeogenesis; Citrate cycle (TCA cycle); Pentose phosphate pathway; Ascorbate and aldarate metabolism; Ubiquinone and other terpenoid-quinone biosynthesis; Arginine biosynthesis; Purine metabolism; Alanine, aspartate and glutamate metabolism; Glycine, serine and threonine metabolism; Monobactam biosynthesis; Cysteine and methionine metabolism; Valine, leucine and isoleucine degradation; Valine, leucine and isoleucine biosynthesis; Lysine biosynthesis; Carbapenem biosynthesis; Histidine metabolism; Tryptophan metabolism; Phenylalanine, tyrosine and tryptophan biosynthesis; Novobiocin biosynthesis; Phosphonate and phosphinate metabolism; Cyanoamino acid metabolism; Starch and sucrose metabolism; Streptomycin biosynthesis; Polyketide sugar unit biosynthesis; Acarbose and validamycin biosynthesis; Glycerophospholipid metabolism; alpha-Linolenic acid metabolism; Glyoxylate and dicarboxylate metabolism; Butanoate metabolism; Riboflavin metabolism; Pantothenate and CoA biosynthesis; Porphyrin metabolism; Terpenoid backbone biosynthesis; Biosynthesis of various plant secondary metabolites; Biosynthesis of siderophore group nonribosomal peptides
